Propanoate metabolism in Helicobacter pylori Aklavik86
Subsystem of 1055532.3 (emmamglass/PATHGENN), a genome-scale metabolic model of Helicobacter pylori Aklavik86. It holds 6 reactions and 9 genes.
The model file names no subsystems; reactions are grouped by the subsystem or pathway that their identifiers have in BiGG, VMH, KEGG or MetaCyc, so a group may be only a fragment of its pathway.
The model names genes by KEGG entries, such as hpyk:HPAKL86_02465. These are probably homologs, not this organism's own genes.

1. ATP:propanoate phosphotransferase, EC 2.7.2.1, 2.7.2.15
   ATP + Propionate ⇌ Propionyl phosphate + ADP  (cytosol)
   Genes: hpyk:HPAKL86_02465

2. PTAALT-RXN, EC 2.3.1.-, 2.3.1.222, 2.3.1.8
   Phosphate + Propionyl-CoA ⇌ CoA + Propionyl phosphate  (cytosol)
   Genes: hpyk:HPAKL86_02460

3. ATP:propanoate adenyltransferase, EC 6.2.1.1, 6.2.1.17
   ATP + Propionate → Propionyladenylate + PPi  (cytosol)
   Genes: lok:Loa_02491 or hpyk:HPAKL86_03085

4. Propionyladenylate:Coa Propionyltransferase, EC 6.2.1.1, 6.2.1.17
   CoA + Propionyladenylate ⇌ AMP + H+ + Propionyl-CoA  (cytosol)
   Genes: lok:Loa_02491 or hpyk:HPAKL86_03085

5. 2-oxobutanoate:ferredoxin 2-oxidoreductase (CoA-propanoylating), EC 1.2.7.1, 1.2.7.2
   2-Oxobutyrate + CoA + 2 Oxidizedferredoxin ⇌ CO2 + H+ + Propionyl-CoA + 2 Reducedferredoxin  (cytosol)
   Genes: hpyk:HPAKL86_05760 or hpya:HPAKL117_05205 or hpyk:HPAKL86_05765 or hpyk:HPAKL86_05770

6. 2-Methylisocitrate Dehydratase, EC 4.2.1.99
   cis-2-Methylaconitate + H2O ⇌ Methylisocitrate  (cytosol)
   Genes: hpyk:HPAKL86_05075

Genes: hpyk:HPAKL86_02465, lok:Loa_02491, hpyk:HPAKL86_03085, hpyk:HPAKL86_05760, hpya:HPAKL117_05205, hpyk:HPAKL86_05765, hpyk:HPAKL86_05770, hpyk:HPAKL86_05075, hpyk:HPAKL86_02460